Nicotinate and nicotinamide metabolism in Staphylococcus aureus subsp. aureus Mu50
Subsystem of Staphylococcus aureus subsp. aureus Mu50 (ModelSEED/ProjectNotebooks), a genome-scale metabolic model of Staphylococcus aureus subsp. aureus Mu50. It holds 13 reactions and 10 genes.
The model file names no subsystems; reactions are grouped by the subsystem or pathway that their identifiers have in BiGG, VMH, KEGG or MetaCyc, so a group may be only a fragment of its pathway.

- L-Aspartate + O2 -> Iminoaspartate + H2O2 + H+ in the cytosol. L-aspartate oxidase (EC 1.4.3.16), encoded by GAP.
- Iminoaspartate + Glycerone-phosphate -> H+ + Phosphate + 2 H2O + Quinolinate in the cytosol. quinolinate synthase (EC 2.5.1.72), encoded by GAP.
- PRPP + 2 H+ + Quinolinate -> PPi + Nicotinate ribonucleotide + CO2 in the cytosol. Nicotinate-nucleotide:pyrophosphate phosphoribosyltransferase (EC 2.4.2.19), encoded by GAP.
- PPi + Nicotinate ribonucleotide <-> PRPP + H+ + Niacin in the cytosol. Nicotinate D-ribonucleotide:pyrophosphate phosphoribosyltransferase (EC 2.4.2.11), encoded by peg_1913.
- Nicotinate D-ribonucleoside + Phosphate <-> Ribose 1-phosphate + Niacin in the cytosol. Nicotinate D-ribonucleoside:orthophosphate ribosyltransferase (EC 2.4.2.1), encoded by peg_2138 or peg_136.
- N-Ribosylnicotinamide + Phosphate <-> Ribose 1-phosphate + Nicotinamide in the cytosol. N-Ribosylnicotinamide:orthophosphate ribosyltransferase (EC 2.4.2.1), encoded by peg_2138 or peg_136.
- H2O + Nicotinamide -> NH3 + Niacin in the cytosol. Nicotinamide amidohydrolase (EC 3.5.1.19, 3.5.1.4), encoded by peg_1918.
- Nicotinate ribonucleotide + ATP <-> PPi + Deamido-NAD in the cytosol. ATP:nicotinamide-nucleotide adenylyltransferase (EC 2.7.7.1, 2.7.7.18), encoded by peg_1594.
- Deamido-NAD + NH3 + ATP -> PPi + NAD + AMP in the cytosol. Deamino-NAD+:ammonia ligase (AMP-forming) (EC 6.3.1.5, 6.3.5.1), encoded by peg_1912.
- Nicotinate ribonucleotide + H2O -> H+ + Nicotinate D-ribonucleoside + Phosphate in the cytosol. Nicotinate D-ribonucleotide phosphohydrolase (EC 3.1.3.5), encoded by peg_23 or peg_923.
- H2O + Nicotinamide ribonucleotide -> N-Ribosylnicotinamide + H+ + Phosphate in the cytosol. Nicotinamide ribonucleotide phosphohydrolase (EC 3.1.3.5), encoded by peg_23 or peg_923.
- Nicotinamide ribonucleotide + ATP <-> PPi + NAD in the cytosol. ATP:nicotinamide-nucleotide adenylyltransferase (EC 2.7.7.1, 2.7.7.18), encoded by peg_1594.
- NAD + ATP <-> NADP + ADP in the cytosol. ATP:NAD+ 2'-phosphotransferase (EC 2.7.1.23), encoded by peg_1007.

Genes: peg_1918, peg_2138, peg_136, GAP, peg_1913, peg_23, peg_923, peg_1594, peg_1912, peg_1007